Pseudomonas_aeruginosa_W91453_SEED_model (liaochen1988/Source_code_for_Pseudomonas_Metabolomics_Paper): Phenylpropanoid biosynthesis
Organism: Pseudomonas aeruginosa
5 reactions and 2 genes.
The model file names no subsystems; reactions are grouped by the subsystem or pathway that their identifiers have in BiGG, VMH, KEGG or MetaCyc, so a group may be only a fragment of its pathway.

reaction | equation | compartment | EC | gene rule | PMID
rxn05142_c0: sinapoyl aldehyde:NAD oxidoreductase | H2O + NAD + Sinapaldehyde ⇌ NADH + 2 H+ + Sinapate | cytosol_0 | 1.2.1.68 | fig|287.6639.peg.5781 | -
rxn05143_c0: sinapoyl aldehyde:NADP oxidoreductase | H2O + NADP + Sinapaldehyde ⇌ NADPH + 2 H+ + Sinapate | cytosol_0 | 1.2.1.68 | fig|287.6639.peg.5781 | -
rxn03970_c0: Coniferyl aldehyde:NAD oxidoreductase | H2O + NAD + Ferulaldehyde ⇌ NADH + 2 H+ + Ferulate | cytosol_0 | 1.2.1.68 | fig|287.6639.peg.5781 | -
rxn03971_c0: Coniferyl aldehyde:NADP oxidoreductase | H2O + NADP + Ferulaldehyde ⇌ NADPH + 2 H+ + Ferulate | cytosol_0 | 1.2.1.68 | fig|287.6639.peg.5781 | -
rxn01429_c0: Caffeoyl CoA quinate O 3 4 dihydroxycinnamoyltransferase | Quinate + Caffeoyl-CoA ⇌ CoA + Chlorogenate | cytosol_0 | 2.3.1.133, 2.3.1.99, 3.1.2.- | fig|287.6639.peg.4807 | -

Genes: fig|287.6639.peg.5781, fig|287.6639.peg.4807